gapfilled_cpd10516_c0 (C-CoMP-STC/GEM-mit1002): Amino sugar and nucleotide sugar metabolism
Organism: an organism or community that the file does not name
11 reactions and 9 genes.
The model file names no subsystems; reactions are grouped by the subsystem or pathway that their identifiers have in BiGG, VMH, KEGG or MetaCyc, so a group may be only a fragment of its pathway.

reaction | equation | compartment | EC | gene rule | PMID
N-acetylmuramate 6-phosphate hydro-lyase (N-acetyl-D-glucosamine 6-phosphate forming) | H2O + MurNAc 6-phosphate <=> H+ + D-Lactate + N-Acetyl-D-glucosamine 6-phosphate | cytosol | 4.2.1.126 | 526 | -
N-Acetyl-D-glucosamine-6-phosphate amidohydrolase | H2O + N-Acetyl-D-glucosamine 6-phosphate <=> Acetate + D-Glucosamine phosphate | cytosol | 3.5.1.25 | 887 | -
D-Glucosamine 1-phosphate 1,6-phosphomutase | D-Glucosamine1-phosphate <=> D-Glucosamine phosphate | cytosol | 5.4.2.10 | 1790 | -
ATP:D-glucosamine 6-phosphotransferase | ATP + GLUM <=> ADP + H+ + D-Glucosamine phosphate | cytosol | 2.7.1.1, 2.7.1.8 | - | -
ATP:N-acetyl-D-glucosamine 6-phosphotransferase | ATP + N-Acetyl-D-glucosamine <=> ADP + H+ + N-Acetyl-D-glucosamine 6-phosphate | cytosol | 2.7.1.59 | - | -
phosphoenolpyruvate:N-acetyl-D-mannosamine C-(1-carboxyvinyl)transferase (phosphate-hydrolysing, 2-carboxy-2-oxoethyl-forming) | H2O + Phosphoenolpyruvate + N-Acetyl-D-mannosamine => Phosphate + Neu5Ac | cytosol | 2.5.1.56, 4.1.3.19 | 1045 | -
UDP-N-acetylmuramate:NADP+ oxidoreductase | NADP + UDP-MurNAc <=> NADPH + H+ + UDP-N-acetylglucosamine enolpyruvate | cytosol | 1.1.1.158, 1.3.1.98 | 3424 | -
chitobiose N-acetylglucosaminohydrolase | H2O + Chitobiose => 2 N-Acetyl-D-glucosamine | cytosol | 3.2.1.52 | 1578 or 523 | -
Acetyl-CoA:D-glucosamine-1-phosphate N-acetyltransferase | Acetyl-CoA + D-Glucosamine1-phosphate => CoA + H+ + N-Acetyl-D-glucosamine1-phosphate | cytosol | 2.3.1.157 | 3778 and 3778 | -
UTP:N-acetyl-alpha-D-glucosamine-1-phosphate uridylyltransferase | UTP + N-Acetyl-D-glucosamine1-phosphate => PPi + UDP-N-acetylglucosamine | cytosol | 2.7.7.23 | 3778 and 3778 | -
Phosphoenolpyruvate:UDP-N-acetyl-D-glucosamine 1-carboxyvinyl-transferase | UDP-N-acetylglucosamine + Phosphoenolpyruvate => Phosphate + UDP-N-acetylglucosamine enolpyruvate | cytosol | 2.5.1.7 | 820 | -

Genes: 887, 526, 1045, 3424, 820, 1578, 523, 3778, 1790